KBase model GCF_000422165.1: Glycolysis / Gluconeogenesis
Organism: Lactobacillus helveticus CNRZ32
13 reactions and 15 genes.
The model file names no subsystems; reactions are grouped by the subsystem or pathway that their identifiers have in BiGG, VMH, KEGG or MetaCyc, so a group may be only a fragment of its pathway.

1. Salicin 6-phosphate glucohydrolase, EC 3.2.1.86
   H2O + Salicin-6P -> beta-D-Glucose 6-phosphate + Saligenin  (cytosol)
   Genes: LHE_RS16560

2. beta-D-Glucose 6-phosphate ketol-isomerase, EC 5.3.1.9
   beta-D-Glucose 6-phosphate <-> D-fructose-6-phosphate  (cytosol)
   Genes: LHE_RS15775

3. alpha-D-Glucose 6-phosphate ketol-isomerase, EC 5.1.3.15, 5.3.1.9
   D-glucose-6-phosphate <-> beta-D-Glucose 6-phosphate  (cytosol)
   Genes: LHE_RS15775

4. D-Glyceraldehyde-3-phosphate:NAD+ oxidoreductase(phosphorylating), EC 1.2.1.12, 1.2.1.59
   NAD + Phosphate + Glyceraldehyde3-phosphate <-> NADH + H+ + 1,3-Bisphospho-D-glycerate  (cytosol)
   Genes: LHE_RS15535

5. ATP:3-phospho-D-glycerate 1-phosphotransferase, EC 2.7.2.3
   ATP + 3-Phosphoglycerate <-> ADP + 1,3-Bisphospho-D-glycerate  (cytosol)
   Genes: LHE_RS15540

6. (S)-Lactate:NAD+ oxidoreductase, EC 1.1.1.27
   NAD + L-Lactate <-> NADH + Pyruvate + H+  (cytosol)
   Genes: LHE_RS22065 and LHE_RS20090 and LHE_RS16735

7. ATP:pyruvate 2-O-phosphotransferase, EC 2.7.1.40
   ATP + Pyruvate <-> ADP + Phosphoenolpyruvate + H+  (cytosol)
   Genes: LHE_RS17035

8. 2-phospho-D-glycerate hydro-lyase (phosphoenolpyruvate-forming), EC 4.2.1.11
   2-Phospho-D-glycerate <-> H2O + Phosphoenolpyruvate  (cytosol)
   Genes: LHE_RS16580

9. D-glyceraldehyde-3-phosphate aldose-ketose-isomerase, EC 5.3.1.1
   Glyceraldehyde3-phosphate <-> Glycerone-phosphate  (cytosol)
   Genes: LHE_RS15545

10. Arbutin 6-phosphate glucohydrolase, EC 3.2.1.86
   H2O + Arbutin-6P -> Quinol + beta-D-Glucose 6-phosphate  (cytosol)
   Genes: LHE_RS16560

11. 2-Phospho-D-glycerate 2,3-phosphomutase, EC 5.4.2.1, 5.4.2.11, 5.4.2.12
   2-Phospho-D-glycerate <-> 3-Phosphoglycerate  (cytosol)
   Genes: LHE_RS13265 and LHE_RS21685 and LHE_RS22515

12. Ethanol:NAD+ oxidoreductase, EC 1.1.1.1, 1.1.1.71
   NAD + Ethanol <-> NADH + H+ + Acetaldehyde  (cytosol)
   Genes: LHE_RS14225

13. D-glucose 1-epimerase, EC 5.1.3.3
   D-Glucose <-> beta-D-Glucose  (cytosol)
   Genes: LHE_RS19725

Genes: LHE_RS17035, LHE_RS16560, LHE_RS15535, LHE_RS15775, LHE_RS22065, LHE_RS20090, LHE_RS16735, LHE_RS15545, LHE_RS15540, LHE_RS13265, LHE_RS21685, LHE_RS22515, LHE_RS14225, LHE_RS16580, LHE_RS19725